One subsystem of Path2Models BMID000000142611, a genome-scale metabolic model of Chlamydia trachomatis L2b/UCH-2: 45 reactions and 36 genes.
The model assigns no subsystems; reactions are grouped by the KEGG pathway of their KEGG reaction, so a group may be only a fragment of its pathway. Arrows are two-way because the pipeline did not curate directions.

- UDP + ADP <-> ATP + UMP(2-) in the intracellular. ATP:UMP phosphotransferase (EC 2.7.4.14, 2.7.4.22, 2.7.4.25, 2.7.4.4), encoded by L2BUCH2_00715 or L2BUCH2_00471 or MetaCyc_GJU4_479_MONOMER or MetaCyc_GJU4_717_MONOMER.
- H2O + UMP(2-) <-> uridine + phosphate in the intracellular. Uridine 5'-monophosphate phosphohydrolase (EC 3.1.3.1, 3.1.3.2, 3.1.3.25, 3.1.3.31, 3.1.3.5, 3.1.4.16), encoded by L2BUCH2_00221.
- H(+) + uridine + GTP <-> H(+) + GDP(2-) + UMP(2-) in the intracellular. GTP:uridine 5'-phosphotransferase (EC 2.7.1.48), no gene assigned.
- H(+) + cytidine + GTP <-> H(+) + GDP(2-) + CMP in the intracellular. GTP:cytidine 5'-phosphotransferase (EC 2.7.1.-, 2.7.1.48), no gene assigned.
- H(+) + diphosphate(3-) + UMP(2-) <-> UTP (3-) + H2O in the intracellular. Uridine triphosphate pyrophosphohydrolase (EC 3.1.3.31, 3.1.4.1, 3.6.1.19, 3.6.1.23, 3.6.1.8, 3.6.1.9), encoded by L2BUCH2_00635.
- diphosphate(3-) + A 3'-phosphopolynucleotide <-> UTP (3-) + A 3'-phosphopolynucleotide in the intracellular. UTP:RNA uridylyltransferase (EC 2.7.7.48, 2.7.7.52, 2.7.7.6), encoded by L2BUCH2_00319 or L2BUCH2_00320 or L2BUCH2_00533.
- UDP + A 3'-phosphopolynucleotide <-> A 3'-phosphopolynucleotide + phosphate in the intracellular. polyribonucleotide:phosphate uridylyltransferase (EC 2.7.7.8), encoded by L2BUCH2_00896.
- A 3'-phosphopolynucleotide + CTP(3-) <-> diphosphate(3-) + A 3'-phosphopolynucleotide in the intracellular. CTP:RNA cytidylyltransferase (DNA-directed) (EC 2.7.7.48, 2.7.7.6), encoded by L2BUCH2_00319 or L2BUCH2_00320 or L2BUCH2_00533.
- CDP + A 3'-phosphopolynucleotide <-> A 3'-phosphopolynucleotide + phosphate in the intracellular. polyribonucleotide:phosphate cytidylyltransferase (EC 2.7.7.8), encoded by L2BUCH2_00896.
- diphosphate(3-) + DNA <-> dCTP(3-) + DNA in the intracellular. Deoxycytidine triphosphate:DNA deoxynucleotidyltransferase (DNA-directed) (EC 2.7.7.7), encoded by L2BUCH2_00049 or L2BUCH2_00078 or L2BUCH2_00188 or L2BUCH2_00266 or L2BUCH2_00344 or L2BUCH2_00517 or L2BUCH2_00562 or L2BUCH2_00572.
- H(+) + ATP + dCDP <-> dCTP(3-) + ADP in the intracellular. ATP:dCDP phosphotransferase (EC 2.7.4.6), encoded by L2BUCH2_00525 or MetaCyc_GJU4_531_MONOMER.
- H(+) + H2O + dCTP(3-) <-> NH4(+) + dUTP(3-) in the intracellular. dCTP aminohydrolase (EC 3.5.4.13, 3.5.4.14), encoded by L2BUCH2_00041 or MetaCyc_GJU4_41_MONOMER.
- H2O + dUTP(3-) <-> H(+) + diphosphate(3-) + dUMP in the intracellular. dUTP nucleotidohydrolase (EC 3.6.1.19, 3.6.1.23), encoded by L2BUCH2_00297 or L2BUCH2_00635 or MetaCyc_GJU4_306_MONOMER.
- dUDP + ADP <-> dUMP + ATP in the intracellular. ATP:dUMP phosphotransferase (EC 2.7.4.14, 2.7.4.22, 2.7.4.25, 2.7.4.4, 2.7.4.9, 2.7.4.-), encoded by L2BUCH2_00189.
- (6R)-5,10-methylenetetrahydrofolate + dUMP <-> dTMP + dihydrofolate(2-) in the intracellular. 5,10-Methylenetetrahydrofolate:dUMP C-methyltransferase (EC 2.1.1.45), encoded by MetaCyc_GJU4_645_MONOMER.
- dTDP + ADP <-> dTMP + ATP in the intracellular. ATP:dTMP phosphotransferase (EC 2.7.4.12, 2.7.4.9), encoded by L2BUCH2_00189 or MetaCyc_GJU4_197_MONOMER.
- H2O + dTMP <-> thymidine + phosphate in the intracellular. Thymidylate 5'-phosphohydrolase (EC 3.1.3.35, 3.1.3.5), encoded by L2BUCH2_00221.
- H(+) + dTMP + ADP <-> ATP + thymidine in the intracellular. ATP:thymidine 5'-phosphotransferase (EC 2.7.1.21), no gene assigned.
- thymidine + phosphate <-> thymine + 2-deoxy-alpha-D-ribose 1-phosphate(2-) in the intracellular. thymidine:phosphate deoxy-alpha-D-ribosyltransferase (EC 2.4.2.2, 2.4.2.4), no gene assigned.
- diphosphate(3-) + DNA <-> dTTP(3-) + DNA in the intracellular. deoxythymidine triphosphate:DNA deoxynucleotidyltransferase (DNA-directed) (EC 2.7.7.7), encoded by L2BUCH2_00049 or L2BUCH2_00078 or L2BUCH2_00188 or L2BUCH2_00266 or L2BUCH2_00344 or L2BUCH2_00517 or L2BUCH2_00562 or L2BUCH2_00572.
- H(+) + dTDP + ATP <-> dTTP(3-) + ADP in the intracellular. ATP:dTDP phosphotransferase (EC 2.7.4.6), encoded by L2BUCH2_00525 or MetaCyc_GJU4_531_MONOMER.
- uracil + 5-phosphoribosyl diphosphate <-> diphosphate(3-) + UMP(2-) in the intracellular. UMP:diphosphate phospho-alpha-D-ribosyltransferase (EC 2.4.2.9), no gene assigned.
- H(+) + ADP + UMP(2-) <-> uridine + ATP in the intracellular. ATP:uridine 5'-phosphotransferase (EC 2.7.1.48), no gene assigned.
- uridine + phosphate <-> uracil + alpha-D-ribose 1-phosphate(2-) in the intracellular. Uridine:phosphate alpha-D-ribosyltransferase (EC 2.4.2.2, 2.4.2.3), no gene assigned.
- H(+) + H2O + cytosine <-> NH4(+) + uracil in the intracellular. Cytosine aminohydrolase (EC 3.5.4.1), encoded by MetaCyc_GJU4_899_MONOMER.
- H(+) + H2O + CTP(3-) <-> UTP (3-) + NH4(+) in the intracellular. CTP aminohydrolase (EC 3.5.4.13), encoded by L2BUCH2_00041.
- 2 H(+) + CTP(3-) + ADP + phosphate <-> UTP (3-) + NH4(+) + ATP in the intracellular. UTP:ammonia ligase (ADP-forming) (EC 6.3.4.2), encoded by L2BUCH2_00184.
- H(+) + H2O + cytidine <-> NH4(+) + uridine in the intracellular. Cytidine aminohydrolase (EC 3.5.4.5), no gene assigned.
- H(+) + UDP + ATP <-> UTP (3-) + ADP in the intracellular. ATP:UDP phosphotransferase (EC 2.7.4.6), encoded by L2BUCH2_00525 or MetaCyc_GJU4_531_MONOMER.
- 2 H(+) + CTP(3-) + ADP + L-glutamate + phosphate <-> UTP (3-) + H2O + ATP + L-glutamine zwitterion in the intracellular. UTP:L-glutamine amido-ligase (ADP-forming) (EC 6.3.4.2), encoded by L2BUCH2_00184 or MetaCyc_GJU4_192_MONOMER.
- H(+) + H(+) + UDP + phosphate <-> UTP (3-) + H2O in the intracellular. UTP phosphohydrolase (EC 3.1.3.31, 3.1.3.8, 3.6.1.15, 3.6.1.28, 3.6.1.3, 3.6.1.39, 3.6.1.5, 3.6.1.6, 3.6.1.9, 3.6.3.44, 3.6.4.1, 3.6.4.12, 3.6.4.13, 3.6.4.2, 3.6.4.8, 3.6.4.9), no gene assigned.
- UDP + H2O <-> H(+) + UMP(2-) + phosphate in the intracellular. UDP phosphohydrolase (EC 3.1.3.31, 3.6.1.15, 3.6.1.22, 3.6.1.42, 3.6.1.5, 3.6.1.6, 3.6.1.9, 3.6.4.9), no gene assigned.
- H(+) + ATP + dUDP <-> dUTP(3-) + ADP in the intracellular. ATP:dUDP phosphotransferase (EC 2.7.4.6), encoded by L2BUCH2_00525 or MetaCyc_GJU4_531_MONOMER.
- H2O + CMP <-> cytidine + phosphate in the intracellular. Cytidine-5'-monophosphate phosphohydrolase (EC 3.1.3.1, 3.1.3.2, 3.1.3.5), encoded by L2BUCH2_00221.
- H(+) + CMP + ADP <-> ATP + cytidine in the intracellular. ATP:cytidine 5'-phosphotransferase (EC 2.7.1.-, 2.7.1.48, 2.7.1.76), no gene assigned.
- thioredoxin + UDP <-> thioredoxin disulfide + H2O + dUDP in the intracellular. 2'-Deoxyuridine 5'-diphosphate:oxidized-thioredoxin 2'-oxidoreductase (EC 1.17.4.1), encoded by L2BUCH2_00880 or L2BUCH2_00881 or MetaCyc_GJU4_880_MONOMER or MetaCyc_GJU4_881_MONOMER.
- H(+) + thioredoxin disulfide + NADPH <-> thioredoxin + NADP(+) in the intracellular. NADPH:oxidized-thioredoxin oxidoreductase (EC 1.6.4.5, 1.8.1.9), encoded by L2BUCH2_00100 or MetaCyc_GJU4_103_MONOMER.
- thioredoxin + CDP <-> thioredoxin disulfide + H2O + dCDP in the intracellular. 2'-Deoxycytidine diphosphate:oxidized-thioredoxin 2'-oxidoreductase (EC 1.17.4.1), encoded by L2BUCH2_00880 or L2BUCH2_00881 or MetaCyc_GJU4_880_MONOMER or MetaCyc_GJU4_881_MONOMER.
- dCDP + ADP <-> dCMP(2-) + ATP in the intracellular. ATP:dCMP phosphotransferase (EC 2.7.4.14, 2.7.4.25, 2.7.4.-), encoded by L2BUCH2_00471 or MetaCyc_GJU4_479_MONOMER.
- H2O + dCMP(2-) <-> 2'-deoxycytidine + phosphate in the intracellular. 2'-Deoxycytidine 5'-monophosphate phosphohydrolase (EC 3.1.3.-, 3.1.3.5), encoded by L2BUCH2_00221.
- H2O + dCDP <-> H(+) + dCMP(2-) + phosphate in the intracellular. dCDP nucleotidohydrolase (EC 3.6.1.12, 3.6.1.15, 3.6.1.19, 3.6.1.6, 3.6.1.9), encoded by L2BUCH2_00471.
- H(+) + CDP + ATP <-> CTP(3-) + ADP in the intracellular. ATP:CDP phosphotransferase (EC 2.7.4.3, 2.7.4.6), encoded by L2BUCH2_00525 or MetaCyc_GJU4_531_MONOMER.
- H2O + CTP(3-) <-> H(+) + CDP + phosphate in the intracellular. CTP phosphohydrolase (EC 3.1.3.2, 3.1.3.8, 3.1.4.16, 3.1.4.37, 3.6.1.15, 3.6.1.28, 3.6.1.3, 3.6.1.5, 3.6.1.6, 3.6.1.9, 3.6.3.44, 3.6.4.1, 3.6.4.12, 3.6.4.13, 3.6.4.2, 3.6.4.8, 3.6.4.9), no gene assigned.
- CDP + ADP <-> ATP + CMP in the intracellular. ATP:CMP phosphotransferase (EC 2.7.4.14, 2.7.4.25, 2.7.4.3), encoded by L2BUCH2_00471 or MetaCyc_GJU4_479_MONOMER.
- H2O + CDP <-> H(+) + CMP + phosphate in the intracellular. CDP phosphohydrolase (EC 3.1.3.2, 3.1.3.31, 3.1.4.16, 3.1.4.37, 3.6.1.15, 3.6.1.5, 3.6.1.6, 3.6.1.9, 3.6.4.9), no gene assigned.

Genes: L2BUCH2_00880, L2BUCH2_00881, MetaCyc_GJU4_880_MONOMER, MetaCyc_GJU4_881_MONOMER, L2BUCH2_00715, L2BUCH2_00471, MetaCyc_GJU4_479_MONOMER, MetaCyc_GJU4_717_MONOMER, L2BUCH2_00896, L2BUCH2_00319, L2BUCH2_00320, L2BUCH2_00533, L2BUCH2_00525, MetaCyc_GJU4_531_MONOMER, L2BUCH2_00041, L2BUCH2_00184, MetaCyc_GJU4_192_MONOMER, L2BUCH2_00221, L2BUCH2_00100, MetaCyc_GJU4_103_MONOMER, MetaCyc_GJU4_41_MONOMER, L2BUCH2_00049, L2BUCH2_00078, L2BUCH2_00188, L2BUCH2_00266, L2BUCH2_00344, L2BUCH2_00517, L2BUCH2_00562, L2BUCH2_00572, L2BUCH2_00297, L2BUCH2_00635, MetaCyc_GJU4_306_MONOMER, L2BUCH2_00189, MetaCyc_GJU4_197_MONOMER, MetaCyc_GJU4_899_MONOMER, MetaCyc_GJU4_645_MONOMER

Subsystem: Pyrimidine metabolism